Pathway: Biosynthesis of cofactors - Heterobasidion irregulare (part 2 of 2)
KEGG pathway hir01240
Organism: Heterobasidion irregulare (Eukaryotes > Fungi > Basidiomycetes > Agaricomycetes)
Genes are placed on KEGG's reference pathway by orthology. The organism may not use every step.
Only part of this genome's gene assignments is listed here.

## Siroheme biosynthesis, glutamyl-tRNA => siroheme (module M00846, partly present)
(3) 5-Aminolevulinate => Porphobilinogen. Reaction R00036 (HETIRDRAFT_380498), as in step 2 of module M00868.
(4) Porphobilinogen => Hydroxymethylbilane. Reaction R00084 (HETIRDRAFT_457145), as in step 3 of module M00868.
(5) Hydroxymethylbilane => Uroporphyrinogen III. Reaction R03165 (HETIRDRAFT_322098), as in step 4 of module M00868.
(6) Uroporphyrinogen III => Precorrin 2. 2 S-Adenosyl-L-methionine + Uroporphyrinogen III <=> 2 S-Adenosyl-L-homocysteine + Precorrin 2 (R03194, EC 2.1.1.107). Catalysed by uroporphyrin-III C-methyltransferase: HETIRDRAFT_58642.
(7) Precorrin 2 => Sirohydrochlorin. Precorrin 2 + NAD+ <=> Sirohydrochlorin + NADH + H+ (R03947, EC 1.3.1.76). Catalysed by precorrin-2 dehydrogenase / sirohydrochlorin ferrochelatase: HETIRDRAFT_379742.
(8) Sirohydrochlorin => Siroheme. Siroheme + 2 H+ <=> Fe2+ + Sirohydrochlorin (R02864, EC 4.99.1.4). Catalysed by precorrin-2 dehydrogenase / sirohydrochlorin ferrochelatase: HETIRDRAFT_379742.

## Heme biosynthesis, bacteria, glutamyl-tRNA => coproporphyrin III => heme (module M00926, partly present)
(1) L-Glutamyl-tRNA(Glu) => (S)-4-Amino-5-oxopentanoate. Reaction R04109.
(2) (S)-4-Amino-5-oxopentanoate => 5-Aminolevulinate. Reaction R02272.
(3) 5-Aminolevulinate => Porphobilinogen. Reaction R00036 (HETIRDRAFT_380498), as in step 2 of module M00868.
(4) Porphobilinogen => Hydroxymethylbilane. Reaction R00084 (HETIRDRAFT_457145), as in step 3 of module M00868.
(5) Hydroxymethylbilane => Uroporphyrinogen III. Reaction R03165 (HETIRDRAFT_322098), as in step 4 of module M00868.
(6) Uroporphyrinogen III => Coproporphyrinogen III. Reaction R03197 (HETIRDRAFT_381980), as in step 5 of module M00868.
(7) Coproporphyrinogen III => Coproporphyrin III. Coproporphyrinogen III + 3 Oxygen <=> Coproporphyrin III + 3 Hydrogen peroxide (R04178, EC 1.3.3.15). Catalysed by protoporphyrinogen/coproporphyrinogen III oxidase: HETIRDRAFT_479021.
(8) Coproporphyrin III => Fe-coproporphyrin III. Fe-coproporphyrin III + 2 H+ <=> Coproporphyrin III + Fe2+ (R11329, EC 4.99.1.9). Catalysed by protoporphyrin/coproporphyrin ferrochelatase: HETIRDRAFT_385801.
(9) Fe-coproporphyrin III => Heme. Reaction R11522.

## Ascorbate biosynthesis, animals, glucose-1P => ascorbate (module M00129, partly present)
(1) D-Glucose 1-phosphate => UDP-glucose. UTP + D-Glucose 1-phosphate <=> Diphosphate + UDP-glucose (R00289, EC 2.7.7.9). Catalysed by UTP--glucose-1-phosphate uridylyltransferase: HETIRDRAFT_440487, HETIRDRAFT_440489.
(2) UDP-glucose => UDP-glucuronate. UDP-glucose + H2O + 2 NAD+ <=> UDP-glucuronate + 2 NADH + 2 H+ (R00286, EC 1.1.1.22). Catalysed by UDPglucose 6-dehydrogenase: HETIRDRAFT_460547.
(3) UDP-glucuronate => beta-D-Glucuronoside. Reaction R01383.
(4) beta-D-Glucuronoside => D-Glucuronate. Reaction R01478.
(5) D-Glucuronate => L-Gulonate. L-Gulonate + NADP+ <=> D-Glucuronate + NADPH + H+ (R01481, EC 1.1.1.2). Catalysed by alcohol dehydrogenase (NADP+): HETIRDRAFT_107295.
(6) L-Gulonate => L-Gulono-1,4-lactone. L-Gulono-1,4-lactone + H2O <=> L-Gulonate (R02933, EC 3.1.1.17). Catalysed by gluconolactonase: HETIRDRAFT_430154.
(7) L-Gulono-1,4-lactone => Ascorbate. L-Gulono-1,4-lactone + Oxygen <=> L-xylo-Hexulonolactone + Hydrogen peroxide (R03184, EC 1.1.3.8). Catalysed by L-gulonolactone oxidase: HETIRDRAFT_174060, HETIRDRAFT_63784. Then: Ascorbate <=> L-xylo-Hexulonolactone (R00647). Non-enzymatic. Alternatively: L-Gulono-1,4-lactone + Oxygen <=> Ascorbate + Hydrogen peroxide (R10053, EC 1.1.3.8). Catalysed by L-gulonolactone oxidase: HETIRDRAFT_174060, HETIRDRAFT_63784.

## Pantothenate biosynthesis, valine/L-aspartate => pantothenate (module M00119, partly present)
(1) L-Valine <=> 3-Methyl-2-oxobutanoic acid. L-Valine + 2-Oxoglutarate <=> 3-Methyl-2-oxobutanoic acid + L-Glutamate (R01214, EC 2.6.1.42). Catalysed by branched-chain amino acid aminotransferase: HETIRDRAFT_127040, HETIRDRAFT_479554, HETIRDRAFT_59609.
(2) 3-Methyl-2-oxobutanoic acid => 2-Dehydropantoate. 5,10-Methylenetetrahydrofolate + 3-Methyl-2-oxobutanoic acid + H2O <=> Tetrahydrofolate + 2-Dehydropantoate (R01226, EC 2.1.2.11). Catalysed by 3-methyl-2-oxobutanoate hydroxymethyltransferase: HETIRDRAFT_127140.
(3) 2-Dehydropantoate => (R)-Pantoate. (R)-Pantoate + NADP+ <=> 2-Dehydropantoate + NADPH + H+ (R02472, EC 1.1.1.169). Catalysed by 2-dehydropantoate 2-reductase: HETIRDRAFT_150945, HETIRDRAFT_181199, HETIRDRAFT_447625.
(4) New starting compound: L-Aspartate => beta-Alanine. Reaction R00489.
(5) (R)-Pantoate + beta-Alanine => Pantothenate. ATP + (R)-Pantoate + beta-Alanine <=> AMP + Diphosphate + Pantothenate (R02473, EC 6.3.2.1). Catalysed by pantoate--beta-alanine ligase: HETIRDRAFT_240083.

## Coenzyme A biosynthesis, pantothenate => CoA (module M00120, partly present)
(1) Pantothenate => D-4'-Phosphopantothenate. ATP + Pantothenate <=> ADP + D-4'-Phosphopantothenate (R03018, EC 2.7.1.33). Catalysed by type II pantothenate kinase: HETIRDRAFT_468516.
(2) D-4'-Phosphopantothenate => (R)-4'-Phosphopantothenoyl-L-cysteine. ATP + D-4'-Phosphopantothenate + L-Cysteine <=> AMP + Diphosphate + (R)-4'-Phosphopantothenoyl-L-cysteine (R04230, EC 6.3.2.51). Catalysed by phosphopantothenate---cysteine ligase (ATP): HETIRDRAFT_67218.
(3) (R)-4'-Phosphopantothenoyl-L-cysteine => Pantetheine 4'-phosphate. (R)-4'-Phosphopantothenoyl-L-cysteine <=> Pantetheine 4'-phosphate + CO2 (R03269, EC 4.1.1.36). Catalysed by phosphopantothenoylcysteine decarboxylase: HETIRDRAFT_417507.
(4) Pantetheine 4'-phosphate => Dephospho-CoA. Reaction R03035.
(5) Dephospho-CoA => CoA. ATP + Dephospho-CoA <=> ADP + CoA (R00130, EC 2.7.1.24). Catalysed by dephospho-CoA kinase: HETIRDRAFT_309155.

## Thiamine biosynthesis, pyridoxal-5P => TMP/thiamine/TPP (module M00898, partly present)
(1) Glycine + NAD+ => ADP-5-ethyl-4-methylthiazole-2-carboxylate. NAD+ + Glycine + [Protein]-L-cysteine <=> ADP-5-ethyl-4-methylthiazole-2-carboxylate + Nicotinamide + [Protein]-dehydroalanine + 3 H2O (R10685, EC 2.4.2.60). Catalysed by cysteine-dependent adenosine diphosphate thiazole synthase: HETIRDRAFT_440039.
(2) ADP-5-ethyl-4-methylthiazole-2-carboxylate => 2-(2-Carboxy-4-methylthiazol-5-yl)ethyl phosphate. Reaction R10711.
(3) New starting compound: Pyridoxal phosphate => 4-Amino-2-methyl-5-(phosphooxymethyl)pyrimidine. Reaction R10686.
(4) 4-Amino-2-methyl-5-(phosphooxymethyl)pyrimidine => 4-Amino-5-hydroxymethyl-2-methylpyrimidine diphosphate. ATP + 4-Amino-2-methyl-5-(phosphooxymethyl)pyrimidine <=> ADP + 4-Amino-5-hydroxymethyl-2-methylpyrimidine diphosphate (R04509, EC 2.7.4.7). Catalysed by hydroxymethylpyrimidine/phosphomethylpyrimidine kinase / thiaminase: HETIRDRAFT_470181.
(5) 4-Amino-5-hydroxymethyl-2-methylpyrimidine diphosphate + 2-(2-Carboxy-4-methylthiazol-5-yl)ethyl phosphate => Thiamin monophosphate. 4-Amino-5-hydroxymethyl-2-methylpyrimidine diphosphate + 2-(2-Carboxy-4-methylthiazol-5-yl)ethyl phosphate <=> Thiamin monophosphate + Diphosphate + CO2 (R10712, EC 2.5.1.3). Catalysed by thiamine-phosphate diphosphorylase / hydroxyethylthiazole kinase: HETIRDRAFT_452502.
(6) Thiamin monophosphate => Thiamine. Reaction R02135.
(7) Thiamine => Thiamin diphosphate. ATP + Thiamine <=> AMP + Thiamin diphosphate (R00619, EC 2.7.6.2). Catalysed by thiamine pyrophosphokinase: HETIRDRAFT_163496.

## Molybdenum cofactor biosynthesis, GTP => molybdenum cofactor (module M00880, partly present)
(1) GTP => (8S)-3',8-Cyclo-7,8-dihydroguanosine 5'-triphosphate. Reaction R09394.
(2) (8S)-3',8-Cyclo-7,8-dihydroguanosine 5'-triphosphate => Precursor Z. Reaction R11372.
(3) Precursor Z => Molybdopterin. Precursor Z + 2 Thiocarboxy-[sulfur-carrier protein] <=> Molybdopterin + 2 Sulfur-carrier protein (R09395, EC 2.8.1.12). Catalysed by molybdopterin synthase catalytic subunit: HETIRDRAFT_306753.
(4) Molybdopterin => Adenylated molybdopterin. ATP + Molybdopterin <=> Diphosphate + Adenylated molybdopterin (R09726, EC 2.7.7.75). Catalysed by gephyrin: HETIRDRAFT_314303.
(5) Adenylated molybdopterin => Molybdoenzyme molybdenum cofactor. Adenylated molybdopterin + Molybdate <=> Molybdoenzyme molybdenum cofactor + AMP + H2O (R09735, EC 2.10.1.1). Catalysed by gephyrin: HETIRDRAFT_314303.

## Glutathione biosynthesis, glutamate => glutathione (module M00118, partly present)
(1) L-Glutamate => gamma-L-Glutamyl-L-cysteine. ATP + L-Glutamate + L-Cysteine <=> ADP + Orthophosphate + gamma-L-Glutamyl-L-cysteine (R00894, EC 6.3.2.2). Catalysed by glutamate---cysteine ligase catalytic subunit: GS2 (HETIRDRAFT_61613).
(2) gamma-L-Glutamyl-L-cysteine => Glutathione. ATP + gamma-L-Glutamyl-L-cysteine + Glycine <=> ADP + Orthophosphate + Glutathione (R00497, EC 6.3.2.3). Catalysed by glutathione synthase: GS1 (HETIRDRAFT_61272).

## Further reactions
L-Glutamate => L-Glutamyl-tRNA(Glu). tRNA(Glu) + L-Glutamate + ATP <=> L-Glutamyl-tRNA(Glu) + Diphosphate + AMP (R05578, EC 6.1.1.17). Catalysed by glutamyl-tRNA synthetase: HETIRDRAFT_308400, HETIRDRAFT_380383.
3-Ketoglutaryl-[acp] methyl ester => 3-Hydroxyglutaryl-[acp] methyl ester. 3-Ketoglutaryl-[acp] methyl ester + NADPH + H+ <=> 3-Hydroxyglutaryl-[acp] methyl ester + NADP+ (R10116, EC 1.1.1.100). Catalysed by 3-oxoacyl-[acyl-carrier protein] reductase: HETIRDRAFT_173037, HETIRDRAFT_378893, HETIRDRAFT_389594.
3-Ketopimeloyl-[acp] methyl ester => 3-Hydroxypimeloyl-[acp] methyl ester. 3-Ketopimeloyl-[acp] methyl ester + NADPH + H+ <=> 3-Hydroxypimeloyl-[acp] methyl ester + NADP+ (R10120, EC 1.1.1.100). Catalysed by 3-oxoacyl-[acyl-carrier protein] reductase: HETIRDRAFT_173037, HETIRDRAFT_378893, HETIRDRAFT_389594.
5-Methoxy-2-methyl-3-(all-trans-polyprenyl)benzene-1,4-diol => 3-Demethylubiquinol. 5-Methoxy-2-methyl-3-(all-trans-polyprenyl)benzene-1,4-diol + Reduced acceptor + Oxygen <=> 3-Demethylubiquinol + Acceptor + H2O (R12067, EC 1.14.99.60). Catalysed by 3-demethoxyubiquinol 3-hydroxylase: HETIRDRAFT_432275.
D-Fructose 6-phosphate => D-Mannose 6-phosphate. D-Mannose 6-phosphate <=> D-Fructose 6-phosphate (R00772, EC 5.3.1.8). Catalysed by mannose-6-phosphate isomerase: HETIRDRAFT_473320.
D-Mannose 6-phosphate <=> D-Mannose 1-phosphate (R01818, EC 5.4.2.8). Catalysed by phosphomannomutase: HETIRDRAFT_323964.
2-Oxo-3-hydroxy-4-phosphobutanoate <=> O-Phospho-4-hydroxy-L-threonine. O-Phospho-4-hydroxy-L-threonine + 2-Oxoglutarate <=> 2-Oxo-3-hydroxy-4-phosphobutanoate + L-Glutamate (R05085, EC 2.6.1.52). Catalysed by phosphoserine aminotransferase: HETIRDRAFT_44105.
Pyridoxine phosphate => Pyridoxal phosphate. Pyridoxine phosphate + Oxygen <=> Hydrogen peroxide + Pyridoxal phosphate (R00278, EC 1.4.3.5). Catalysed by pyridoxamine 5'-phosphate oxidase: HETIRDRAFT_308008.
3-Aminopropanal => beta-Alanine. 3-Aminopropanal + NAD+ + H2O <=> beta-Alanine + NADH + H+ (R00904, EC 1.2.1.3). Catalysed by aldehyde dehydrogenase (NAD+): HETIRDRAFT_124446, HETIRDRAFT_330758, HETIRDRAFT_439152, HETIRDRAFT_454399, HETIRDRAFT_67206.
8-Amino-7-(carboxyamino)nonanoate => Dethiobiotin. 8-Amino-7-(carboxyamino)nonanoate + ATP <=> Dethiobiotin + ADP + Orthophosphate (R12934, EC 6.3.3.3). Catalysed by bifunctional dethiobiotin synthetase / spermidine---8-amino-7-oxononanoate transaminase: HETIRDRAFT_316475.
[Lipoyl-carrier protein E2]-N6-octanoyl-L-lysine => Enzyme N6-(dihydrolipoyl)lysine. [Lipoyl-carrier protein E2]-N6-octanoyl-L-lysine + [Fe-S] cluster scaffold protein carrying a [4Fe-4S]2+ cluster + 2 S-Adenosyl-L-methionine + 2 Reduced [2Fe-2S] ferredoxin + 8 H+ <=> Enzyme N6-(dihydrolipoyl)lysine + [Fe-S] cluster scaffold protein + 2 Hydrogen sulfide + 4 Fe2+ + 2 L-Methionine + 2 5'-Deoxyadenosine + 2 Oxidized [2Fe-2S] ferredoxin (R12423, EC 2.8.1.8). Catalysed by lipoyl synthase: HETIRDRAFT_306330.
D-Ribose 5-phosphate + D-Glyceraldehyde 3-phosphate + L-Glutamine => Pyridoxal phosphate. D-Ribose 5-phosphate + D-Glyceraldehyde 3-phosphate + L-Glutamine <=> Pyridoxal phosphate + L-Glutamate + 3 H2O + Orthophosphate (R10089, EC 4.3.3.6). Catalysed by pyridoxal 5'-phosphate synthase pdxS subunit: HETIRDRAFT_407635; pyridoxal 5'-phosphate synthase pdxT subunit: HETIRDRAFT_171279.
Chorismate => 4-Amino-4-deoxychorismate. Chorismate + L-Glutamine <=> 4-Amino-4-deoxychorismate + L-Glutamate (R01716, EC 2.6.1.85). Catalysed by para-aminobenzoate synthetase: HETIRDRAFT_157133.
4-Amino-4-deoxychorismate => 4-Aminobenzoate. 4-Amino-4-deoxychorismate <=> 4-Aminobenzoate + Pyruvate (R05553, EC 4.1.3.38). Catalysed by 4-amino-4-deoxychorismate lyase: HETIRDRAFT_241567.
Phylloquinone => Phylloquinol. Phylloquinone + NADH + H+ <=> Phylloquinol + NAD+ (R03816, EC 1.6.5.2). Catalysed by NAD(P)H dehydrogenase (quinone): HETIRDRAFT_382250, HETIRDRAFT_481722.
Heme => Heme O. Heme + H2O + trans,trans-Farnesyl diphosphate <=> Heme O + Diphosphate (R07411, EC 2.5.1.141). Catalysed by heme o synthase: HETIRDRAFT_315597.
Heme O => Heme A. Heme O + H2O + 2 Acceptor <=> Heme A + 2 Reduced acceptor (R07412, EC 1.17.99.9). Catalysed by heme a synthase: HETIRDRAFT_34965.
GTP => 7,8-Dihydroneopterin 3'-triphosphate. GTP + H2O <=> 7,8-Dihydroneopterin 3'-triphosphate + Formate (R00424, EC 3.5.4.16). Catalysed by GTP cyclohydrolase IA: HETIRDRAFT_245859.
4-Methyl-5-(2-phosphooxyethyl)thiazole + 4-Amino-5-hydroxymethyl-2-methylpyrimidine diphosphate => Thiamin monophosphate. 4-Amino-5-hydroxymethyl-2-methylpyrimidine diphosphate + 4-Methyl-5-(2-phosphooxyethyl)thiazole <=> Diphosphate + Thiamin monophosphate (R03223, EC 2.5.1.3). Catalysed by thiamine-phosphate diphosphorylase / hydroxyethylthiazole kinase: HETIRDRAFT_452502.
Menaquinone => Menaquinol. Menaquinone + H+ + NADH <=> Menaquinol + NAD+ (R02964, EC 1.6.5.2). Catalysed by NAD(P)H dehydrogenase (quinone): HETIRDRAFT_382250, HETIRDRAFT_481722.
NAD+ => NADP+. ATP + NAD+ <=> ADP + NADP+ (R00104, EC 2.7.1.23). Catalysed by NAD+ kinase: HETIRDRAFT_320344.
6-Hydroxymethyl-7,8-dihydropterin diphosphate => N-[(7,8-Dihydropterin-6-yl)methyl]-4-(beta-D-ribofuranosyl)aniline 5'-phosphate. 6-Hydroxymethyl-7,8-dihydropterin diphosphate + 4-(beta-D-Ribofuranosyl)aniline 5'-phosphate <=> N-[(7,8-Dihydropterin-6-yl)methyl]-4-(beta-D-ribofuranosyl)aniline 5'-phosphate + Diphosphate (R10339, EC 2.5.1.105). Catalysed by 7,8-dihydropterin-6-yl-methyl-4-(beta-D-ribofuranosyl)aminobenzene 5'-phosphate synthase: HETIRDRAFT_61468.
Dihydrofolate <=> Folate. Dihydrofolate + NAD+ <=> Folate + NADH + H+ (R02235, EC 1.5.1.3). Catalysed by dihydrofolate reductase: HETIRDRAFT_323473.
Folate => Tetrahydrofolate. Tetrahydrofolate + 2 NAD+ <=> Folate + 2 NADH + 2 H+ (R00937, EC 1.5.1.3). Catalysed by dihydrofolate reductase: HETIRDRAFT_323473.
Tetrahydrofolate <=> THF-L-glutamate. ATP + Tetrahydrofolate + L-Glutamate <=> ADP + Orthophosphate + THF-L-glutamate (R00942, EC 6.3.2.17). Catalysed by folylpolyglutamate synthase: HETIRDRAFT_314661.
Folate => Tetrahydrofolate. Tetrahydrofolate + 2 NADP+ <=> Folate + 2 NADPH + 2 H+ (R00940, EC 1.5.1.3). Catalysed by dihydrofolate reductase: HETIRDRAFT_323473.
Dihydrofolate <=> Folate. Dihydrofolate + NADP+ <=> Folate + NADPH + H+ (R02236, EC 1.5.1.3). Catalysed by dihydrofolate reductase: HETIRDRAFT_323473.
Thiamine => 5-(2-Hydroxyethyl)-4-methylthiazole + 4-Amino-5-hydroxymethyl-2-methylpyrimidine. Thiamine + H2O <=> 4-Amino-5-hydroxymethyl-2-methylpyrimidine + 5-(2-Hydroxyethyl)-4-methylthiazole + H+ (R02133, EC 3.5.99.2). Catalysed by hydroxymethylpyrimidine/phosphomethylpyrimidine kinase / thiaminase: HETIRDRAFT_470181.
4-Amino-5-hydroxymethyl-2-methylpyrimidine => 4-Amino-2-methyl-5-(phosphooxymethyl)pyrimidine. ATP + 4-Amino-5-hydroxymethyl-2-methylpyrimidine <=> ADP + 4-Amino-2-methyl-5-(phosphooxymethyl)pyrimidine (R03471, EC 2.7.1.49). Catalysed by hydroxymethylpyrimidine/phosphomethylpyrimidine kinase / thiaminase: HETIRDRAFT_470181.
5-(2-Hydroxyethyl)-4-methylthiazole => 4-Methyl-5-(2-phosphooxyethyl)thiazole. ATP + 5-(2-Hydroxyethyl)-4-methylthiazole <=> ADP + 4-Methyl-5-(2-phosphooxyethyl)thiazole (R04448, EC 2.7.1.50). Catalysed by thiamine-phosphate diphosphorylase / hydroxyethylthiazole kinase: HETIRDRAFT_452502.
Enzyme N6-(dihydrolipoyl)lysine <=> Enzyme N6-(lipoyl)lysine. Enzyme N6-(dihydrolipoyl)lysine + NAD+ <=> Enzyme N6-(lipoyl)lysine + NADH + H+ (R07618, EC 1.8.1.4). Catalysed by dihydrolipoyl dehydrogenase: HETIRDRAFT_440676.
Pyridoxal <=> Pyridoxal phosphate. Pyridoxal phosphate + H2O <=> Pyridoxal + Orthophosphate (R00173, EC 3.1.3.74). Catalysed by pyridoxal phosphate phosphatase PHOSPHO2: HETIRDRAFT_418592.
Pyridoxal <=> Pyridoxal phosphate. ATP + Pyridoxal <=> ADP + Pyridoxal phosphate (R00174, EC 2.7.1.35). Catalysed by pyridoxine kinase: HETIRDRAFT_435557.
L-Methionine => S-Adenosyl-L-methionine. Orthophosphate + Diphosphate + S-Adenosyl-L-methionine <=> ATP + L-Methionine + H2O (R00177, EC 2.5.1.6). Catalysed by S-adenosylmethionine synthetase: HETIRDRAFT_445859, HETIRDRAFT_60007.
Nicotinate => Nicotinate D-ribonucleotide. Nicotinate D-ribonucleotide + Diphosphate + ADP + Orthophosphate <=> Nicotinate + 5-Phospho-alpha-D-ribose 1-diphosphate + ATP + H2O + H+ (R01724, EC 6.3.4.21). Catalysed by nicotinate phosphoribosyltransferase: HETIRDRAFT_416954.
Pyridoxine <=> Pyridoxine phosphate. ATP + Pyridoxine <=> ADP + Pyridoxine phosphate (R01909, EC 2.7.1.35). Catalysed by pyridoxine kinase: HETIRDRAFT_435557.
Pyridoxine <=> Pyridoxine phosphate. Pyridoxine + Orthophosphate <=> Pyridoxine phosphate + H2O (R01911, EC 3.1.3.74). Catalysed by pyridoxal phosphate phosphatase PHOSPHO2: HETIRDRAFT_418592.
L-Cysteine => [Enzyme]-S-sulfanylcysteine. [Enzyme]-cysteine + L-Cysteine <=> [Enzyme]-S-sulfanylcysteine + L-Alanine (R07460, EC 2.8.1.7). Catalysed by cysteine desulfurase: HETIRDRAFT_310165.
Retinol <=> Retinal. Retinol + NADP+ <=> Retinal + NADPH + H+ (R08379, EC 1.1.1.300). Catalysed by retinol dehydrogenase 12: HETIRDRAFT_411342, HETIRDRAFT_429241, HETIRDRAFT_460424.
Octanoic acid => [Lipoyl-carrier protein E2]-N6-octanoyl-L-lysine. ATP + Octanoic acid + Lipoyl-carrier protein E2 <=> [Lipoyl-carrier protein E2]-N6-octanoyl-L-lysine + AMP + Diphosphate (R12429, EC 6.3.1.20). Catalysed by lipoate---protein ligase: HETIRDRAFT_314337.
7,8-Dihydrobiopterin => Tetrahydrobiopterin. Tetrahydrobiopterin + NADP+ <=> 7,8-Dihydrobiopterin + NADPH + H+ (R11765, EC 1.5.1.3). Catalysed by dihydrofolate reductase: HETIRDRAFT_323473.
THF-polyglutamate <=> THF-polyglutamate. ATP + THF-polyglutamate(n) + L-Glutamate <=> ADP + Orthophosphate + THF-polyglutamate(n+1) (R04241, EC 6.3.2.17). Catalysed by folylpolyglutamate synthase: HETIRDRAFT_314661.

## Modules complete in this genome
Ubiquinone biosynthesis, eukaryotes, 4-hydroxybenzoate + polyprenyl-PP => ubiquinone (M00128)
Adenine ribonucleotide biosynthesis, IMP => ADP,ATP (M00049)
Pyrimidine ribonucleotide biosynthesis, UMP => UDP/UTP,CDP/CTP (M00052)
C1-unit interconversion, eukaryotes (M00141)
Biotin biosynthesis, pimeloyl-ACP/CoA => biotin (M00123)
Heme biosynthesis, animals and fungi, glycine => heme (M00868)
Lipoic acid biosynthesis, eukaryotes, octanoyl-ACP => dihydrolipoyl-H (M00882)
Riboflavin biosynthesis, fungi, GTP => riboflavin/FMN/FAD (M00911)
Pyridoxal phosphate biosynthesis, R5P + glyceraldehyde-3P + glutamine => pyridoxal-P (M00916)
